v4.1.2 (Halion1/dFBA-Y.lipo): Fructose and mannose metabolism
Organism: Yarrowia lipolytica
19 reactions and 15 genes.

- D-fructose 1-phosphate <=> D-glyceraldehyde + dihydroxyacetone phosphate in the cytoplasm. D-fructose 1-phosphate D-glyceraldehyde-3-phosphate-lyase (EC 4.1.2.13), encoded by YALI0E26004g. Reaction included due to orthology and bidirectional BLAST with S. cerevisiae gene, added by getModelFromHomology
- D-fructose 1,6-bisphosphate <=> dihydroxyacetone phosphate + glyceraldehyde 3-phosphate in the cytoplasm. fructose-bisphosphate aldolase (EC 4.1.2.13), encoded by YALI0E26004g. PMID 8435847. Reaction included due to orthology and bidirectional BLAST with S. cerevisiae gene, added by getModelFromHomology
- sedoheptulose 1,7-bisphosphate <=> D-erythrose 4-phosphate + dihydroxyacetone phosphate in the cytoplasm. sedoheptulose 1,7-bisphosphate D-glyceraldehyde-3-phosphate-lyase (EC 4.1.2.13), encoded by YALI0E26004g. Reaction included due to orthology and bidirectional BLAST with S. cerevisiae gene, added by getModelFromHomology
- dihydroxyacetone phosphate <=> glyceraldehyde 3-phosphate in the cytoplasm. triose-phosphate isomerase (EC 5.3.1.1), encoded by YALI0F05214g. PMID 6759603. Reaction included due to orthology and bidirectional BLAST with S. cerevisiae gene, added by getModelFromHomology
- D-glucitol + NAD => D-fructose + H+ + NADH in the cytoplasm. D-sorbitol dehydrogenase (D-fructose producing) (EC 1.1.1.14), encoded by YALI0E12463g. Reaction included due to orthology and bidirectional BLAST with S. cerevisiae gene, added by getModelFromHomology
- ATP + D-fructose => ADP + D-fructose 6-phosphate + H+ in the cytoplasm. hexokinase (D-fructose:ATP) (EC 2.7.1.1), encoded by YALI0B22308g. Reaction included due to bidirectional BLAST with S. cerevisiae gene, added by getModelFromHomology
- ATP + D-fructose 6-phosphate => ADP + beta-D-fructose 2,6-bisphosphate + H+ in the cytoplasm. 6-phosphofructo-2-kinase (EC 2.7.1.105), encoded by YALI0F27885g. Reaction included due to orthology and bidirectional BLAST with S. cerevisiae gene, added by getModelFromHomology
- beta-D-fructose 2,6-bisphosphate + H2O => D-fructose 6-phosphate + phosphate in the cytoplasm. fructose-2,6-bisphosphate 2-phosphatase (EC 3.1.3.46), encoded by YALI0E17633g. Reaction included due to orthology and bidirectional BLAST with S. cerevisiae gene, added by getModelFromHomology
- D-mannose 6-phosphate <=> D-fructose 6-phosphate in the cytoplasm. mannose-6-phosphate isomerase (EC 5.3.1.8), encoded by YALI0B18348g. Reaction included due to orthology and bidirectional BLAST with S. cerevisiae gene, added by getModelFromHomology
- ATP + D-fructose 6-phosphate => ADP + D-fructose 1,6-bisphosphate + H+ in the cytoplasm. phosphofructokinase (EC 2.7.1.11), encoded by YALI0D16357g and YALI0D16357g. PMID 3007939. Reaction included due to bidirectional BLAST with S. cerevisiae gene, added by getModelFromHomology
- D-fructose 1,6-bisphosphate + H2O => D-fructose 6-phosphate + phosphate in the cytoplasm. fructose-bisphosphatase (EC 3.1.3.11), encoded by YALI0A15972g. Reaction included due to orthology and bidirectional BLAST with S. cerevisiae gene, added by getModelFromHomology
- NADP(+) + D-mannitol <=> D-fructose + H+ + NADPH in the cytoplasm. mannitol dehydrogenase (EC 1.1.1.138), encoded by YALI0B16192g. Reaction curated by previous model reconstruction (iNL895, iYL619_PCP, etc.)
- ATP + glycerone => ADP + dihydroxyacetone phosphate + H+ in the cytoplasm. dihydroxyacetone kinase (EC 2.7.1.28, 2.7.1.29), encoded by YALI0E20691g or YALI0F09273g. Reaction included due to bidirectional BLAST with S. cerevisiae gene, added by getModelFromHomology
- ATP + D-glucose => ADP + D-glucose 6-phosphate + H+ in the cytoplasm. hexokinase (D-glucose:ATP) (EC 2.7.1.1, 2.7.1.2), encoded by YALI0B22308g or YALI0E15488g. PMID 6394965. Reaction included due to bidirectional BLAST with S. cerevisiae gene, added by getModelFromHomology
- ATP + D-mannose => ADP + D-mannose 6-phosphate + H+ in the cytoplasm. hexokinase (D-mannose:ATP) (EC 2.7.1.1), encoded by YALI0B22308g. Reaction included due to bidirectional BLAST with S. cerevisiae gene, added by getModelFromHomology
- D-mannose 1-phosphate <=> D-mannose 6-phosphate in the cytoplasm. phosphomannomutase (EC 5.4.2.8), encoded by YALI0D13112g. Reaction included due to bidirectional BLAST with S. cerevisiae gene, added by getModelFromHomology
- L-glucitol + NAD => H+ + L-sorbose + NADH in the cytoplasm. L-sorbitol dehydrogenase (L-sorbose-producing) (EC 1.1.1.14), encoded by YALI0E12463g. Reaction included due to orthology and bidirectional BLAST with S. cerevisiae gene, added by getModelFromHomology
- D-mannose 1-phosphate + GTP + H+ => diphosphate + GDP-alpha-D-mannose in the cytoplasm. mannose-1-phosphate guanylyltransferase (EC 2.7.7.13), encoded by YALI0C06490g. Reaction included due to orthology and bidirectional BLAST with S. cerevisiae gene, added by getModelFromHomology
- ATP + sedoheptulose 7-phosphate => ADP + H+ + sedoheptulose 1,7-bisphosphate in the cytoplasm. phosphofructokinase (s7p) (EC 2.7.1.11), encoded by YALI0D16357g and YALI0D16357g. Reaction included due to bidirectional BLAST with S. cerevisiae gene, added by getModelFromHomology